One subsystem of AGORA2 Streptococcus mutans SM1, a genome-scale metabolic model of Streptococcus mutans SM1, version 2.01: 14 reactions and 16 genes.

1. NAD Kinase, EC 2.7.1.23
   ATP + NAD+ → ADP + H+ + NADP+  (cytosol)
   Genes: SMU98_RS06620

2. NAD kinase (dTTP), EC 2.7.1.23
   dTTP + NAD+ → dTDP + H+ + NADP+  (cytosol)
   Genes: SMU98_RS06620

3. nicotinamide-nucleotide adenylyltransferase, EC 2.7.7.1, 2.7.7.18
   ATP + H+ + NMN → NAD+ + Diphosphate  (cytosol)
   Genes: SMU98_RS06820

4. NMN phosphatase, EC 3.1.3.2
   ADP + H+ + NMN → ATP + N-Ribosylnicotinamide  (cytosol)
   Genes: SMU98_RS07130

5. Purine-Nucleoside Phosphorylase, EC 2.4.2.-, 2.4.2.1
   phosphate + N-Ribosylnicotinamide ⇌ H+ + Nicotinamide + alpha-D-Ribose 1-phosphate  (cytosol)
   Genes: (SMU98_RS03625 or SMU98_RS03615) or SMU98_RS03625 or (WP_002264102.1 or WP_002306914.1 or WP_002307291.1)

6. nicotinamidase, EC 3.5.1.19
   H2O + Nicotinamide → Nicotinate + Ammonium  (cytosol)
   Genes: SMU98_RS06885

7. NAPRTase, EC 2.4.2.11
   H+ + Nicotinate + 5-Phospho-alpha-D-ribose 1-diphosphate → Nicotinate D-ribonucleotide + Diphosphate  (cytosol)
   Genes: WP_002280832.1 or SMU98_RS01185

8. Nicotinate-Nucleotide Adenylyltransferase, EC 2.7.7.1, 2.7.7.18
   ATP + H+ + Nicotinate D-ribonucleotide → Deamino-NAD+ + Diphosphate  (cytosol)
   Genes: 857108.3.558_4.peg

9. NAD synthase (nh3), EC 6.3.1.5, 6.3.5.1
   ATP + Deamino-NAD+ + Ammonium → AMP + H+ + NAD+ + Diphosphate  (cytosol)
   Genes: 857108.3.1712.peg

10. NAD Synthase (Glutamine-Hydrolysing), EC 6.3.5.1
   ATP + Deamino-NAD+ + L-glutamine + H2O → AMP + L-glutamate + H+ + NAD+ + Diphosphate  (cytosol)
   Genes: WP_002307502.1

11. Nicotinate-nucleotide dimethylbenzimidazole phosphoribosyltransferase, EC 2.4.2.21
   5,6-Dimethylbenzimidazole + Nicotinate D-ribonucleotide → N1-(5-Phospho-alpha-D-ribosyl)-5,6-dimethylbenzimidazole + H+ + Nicotinate  (cytosol)

12. nucleotide phosphatase, EC 2.4.2.1
   H+ + Nicotinate + alpha-D-Ribose 1-phosphate ⇌ Nicotinate D-ribonucleoside + phosphate  (cytosol)
   Genes: (SMU98_RS03615 or SMU98_RS03625) or (WP_002264102.1 or WP_002306914.1 or WP_002307291.1)

13. Nicotinate D-Ribonucleotide Phosphohydrolase, EC 3.1.3.-, 3.1.3.5
   H2O + Nicotinate D-ribonucleotide → Nicotinate D-ribonucleoside + phosphate  (cytosol)
   Genes: SMU98_RS00235

14. NADH peroxidase
   Hydrogen peroxide + H+ + NADH → 2 H2O + NAD+  (cytosol)
   Genes: SMU98_RS07005 or SMU98_RS07005

Subsystem: NAD metabolism